Pathway: Ribosome - Lactobacillus helveticus H9
KEGG pathway lhh03010
Organism: Lactobacillus helveticus H9 (Prokaryotes > Bacteria > Bacilli > Lactobacillus)
Projected from a reference pathway through KEGG orthologs, so not all of it need apply to this organism.
Class: Genetic Information Processing > Translation

Genes
LBH_r001: 16S ribosomal RNA [K01977]
LBH_r004: 16S ribosomal RNA [K01977]
LBH_r009: 16S ribosomal RNA [K01977]
LBH_r012: 16S ribosomal RNA [K01977]
LBH_r002: 23S ribosomal RNA [K01980]
LBH_r005: 23S ribosomal RNA [K01980]
LBH_r008: 23S ribosomal RNA [K01980]
LBH_r011: 23S ribosomal RNA [K01980]
LBH_r003: 5S ribosomal RNA [K01985]
LBH_r006: 5S ribosomal RNA [K01985]
LBH_r007: 5S ribosomal RNA [K01985]
LBH_r010: 5S ribosomal RNA [K01985]
rpsA (LBH_0869): 30S ribosomal protein S1 [K02945]
rpsB (LBH_1117): 30S ribosomal protein S2 [K02967]
rpsC (LBH_0250): 30S ribosomal protein S3 [K02982]
rpsD (LBH_0673): 30S ribosomal protein S4 [K02986]
rpsE (LBH_0261): 30S ribosomal protein S5 [K02988]
rpsF (LBH_0007): 30S ribosomal protein S6 [K02990]
LBH_0241: 30S ribosomal protein S7 [K02992]
rpsH (LBH_0258): 30S ribosomal protein S8 [K02994]
rpsI (LBH_0276): 30S ribosomal protein S9 [K02996]
rpsJ (LBH_0243): 30S ribosomal protein S10 [K02946]
LBH_0268: 30S ribosomal protein S11 [K02948]
rpsL (LBH_0240): 30S ribosomal protein S12 [K02950]
rpsM (LBH_0267): 30S ribosomal protein S13 [K02952]
rpsN (LBH_0257): Ribosomal protein S14p/S29e [K02954]
LBH_0625: 30S ribosomal protein S14A [K02954]
rpsO (LBH_0744): 30S ribosomal protein S15 [K02956]
rpsP (LBH_1135): 30S ribosomal protein S16 [K02959]
rpsQ (LBH_0253): 30S ribosomal protein S17 [K02961]
rpsR (LBH_0009): 30S ribosomal protein S18 [K02963]
LBH_0248: 30S ribosomal protein S19 [K02965]
rpsT (LBH_0743): 30S ribosomal protein S20 [K02968]
rpsU (LBH_1069): 30S ribosomal protein S21 [K02970]
rplA (LBH_0306): 50S ribosomal protein L1 [K02863]
rplB (LBH_0247): 50S ribosomal protein L2 [K02886]
rplC (LBH_0244): 50S ribosomal protein L3 [K02906]
rplD (LBH_0245): 50S ribosomal protein L4 [K02926]
rplE (LBH_0256): 50S ribosomal protein L5 [K02931]
rplF (LBH_0259): 50S ribosomal protein L6 [K02933]
rplI (LBH_0011): 50S ribosomal protein L9 [K02939]
rplJ (LBH_0316): 50S ribosomal protein L10 [K02864]
rplK (LBH_0305): 50S ribosomal protein L11 [K02867]
rplL (LBH_0317): 50S ribosomal protein L7/L12 [K02935]
rplM (LBH_0275): 50S ribosomal protein L13 [K02871]
rplN (LBH_0254): 50S ribosomal protein L14 [K02874]
rplO (LBH_0263): 50S ribosomal protein L15 [K02876]
rplP (LBH_0251): 50S ribosomal protein L16 [K02878]
rplQ (LBH_0270): 50S ribosomal protein L17 [K02879]
rplR (LBH_0260): 50S ribosomal protein L18 [K02881]
rplS (LBH_1132): 50S ribosomal protein L19 [K02884]
rplT (LBH_1336): 50S ribosomal protein L20 [K02887]
rplU (LBH_1181): 50S ribosomal protein L21 [K02888]
rplV (LBH_0249): 50S ribosomal protein L22 [K02890]
rplW (LBH_0246): 50S ribosomal protein L23 [K02892]
rplX (LBH_0255): 50S ribosomal protein L24 [K02895]
rpmA (LBH_1180): 50S ribosomal protein L27 [K02899]
rpmB (LBH_1156): 50S ribosomal protein L28 [K02902]
LBH_0252: 50S ribosomal protein L29 [K02904]
rpmD (LBH_0262): 50S ribosomal protein L30 [K02907]
rpmE2 (LBH_0215): 50S ribosomal protein L31 type B [K02909]
rpmF (LBH_0854): 50S ribosomal protein L32 [K02911]
rpmG (LBH_0302): 50S ribosomal protein L33 [K02913]
rpmG2 (LBH_1311): 50S ribosomal protein L33 1 [K02913]
rpmI (LBH_1337): 50S ribosomal protein L35 [K02916]
